TCA cycle in Acinetobacter baumannii strain 470.2668
Subsystem of iCN718 strain model 470.2668, a genome-scale metabolic model of Acinetobacter baumannii strain 470.2668. It holds 11 reactions and 17 genes.

1. Citrate synthase, EC 2.3.3.1, 2.3.3.16, 2.3.3.3
   Acetyl-CoA + H2O + Oxaloacetate → Citrate + Coenzyme A + H+  (cytosol)
   Genes: ABAYE0773

2. Aconitate hydratase, EC 4.2.1.3
   Citrate ⇌ Isocitrate  (cytosol)
   Genes: ABAYE1432 or ABAYE3228 or ABAYE3791

3. Isocitrate dehydrogenase (NADP), EC 1.1.1.42
   Isocitrate + Nicotinamide adenine dinucleotide phosphate → 2-Oxoglutarate + CO2 + Nicotinamide adenine dinucleotide phosphate - reduced  (cytosol)
   Genes: ABAYE0980 or ABAYE0982

4. Oxoglutarate dehydrogenase (lipoamide), EC 1.2.4.2
   2-Oxoglutarate + H+ + Lipoamide C8H15NOS2 → CO2 + S Succinyldihydrolipoamide C12H20NO4S2  (cytosol)
   Genes: ABAYE0780

5. Oxoglutarate dehydrogenase (dihydrolipoamide S-succinyltransferase), EC 2.3.1.61
   Coenzyme A + S Succinyldihydrolipoamide C12H20NO4S2 → Dihydrolipoamide C8H17NOS2 + Succinyl-CoA  (cytosol)
   Genes: ABAYE0781

6. Succinyl-CoA synthetase (ADP-forming), EC 6.2.1.5
   ATP C10H12N5O13P3 + Coenzyme A + Succinate ⇌ ADP C10H12N5O10P2 + Phosphate + Succinyl-CoA  (cytosol)
   Genes: ABAYE0783 and ABAYE0784

7. Succinate dehydrogenase, EC 1.3.5.1
   Flavin adenine dinucleotide oxidized + Succinate → Flavin adenine dinucleotide reduced + Fumarate  (cytosol)
   Genes: ABAYE0774 and ABAYE0775 and ABAYE0776 and sdhB

8. Fumarate reductase
   Fumarate + Menaquinol 8 → Menaquinone 8 + Succinate  (cytosol)
   Genes: ABAYE0774 and ABAYE0775 and ABAYE0776 and sdhB

9. Fumarate reductase, EC 1.3.99.1
   2-Demethylmenaquinol 8 + Fumarate → 2-Demethylmenaquinone 8 + Succinate  (cytosol)
   Genes: ABAYE0774 and ABAYE0775 and ABAYE0776 and sdhB

10. Fumarase, EC 4.2.1.2
   Fumarate + H2O ⇌ L-Malate  (cytosol)
   Genes: ABAYE1563 or ABAYE3284

11. Malate dehydrogenase, EC 1.1.1.299, 1.1.1.37
   L-Malate + Nicotinamide adenine dinucleotide ⇌ H+ + Nicotinamide adenine dinucleotide - reduced + Oxaloacetate  (cytosol)
   Genes: ABAYE0465